One subsystem of Gut microbiome atlas model msp_0469c, a genome-scale metabolic model of Bifidobacterium scardovii (metagenomic species pangenome msp_0469c): 3 reactions.
The model file names no subsystems; reactions are grouped by the subsystem or pathway that their identifiers have in BiGG, VMH, KEGG or MetaCyc, so a group may be only a fragment of its pathway.

1. Carbonic acid hydro-lyase, EC 4.2.1.1
   H+ + H2CO3 ⇌ H2O + CO2  (cytosol)

2. Nitrile aminohydrolase, EC 3.5.5.1, 3.5.5.2, 3.5.5.5, 3.5.5.7
   2 H2O + R-CN ⇌ NH3 + Carboxylic acid  (cytosol)

3. ATP:carbamate phosphotransferase, EC 2.7.2.2
   ADP + Carbamoylphosphate → ATP + H+ + Carbamate  (cytosol)

Subsystem: Nitrogen metabolism